Clostridioides_9 (cgj-tang/MAMBO_MCMC_run): Fatty acid elongation
Organism: an organism or community that the file does not name
6 reactions and 3 genes.
The model file names no subsystems; reactions are grouped by the subsystem or pathway that their identifiers have in BiGG, VMH, KEGG or MetaCyc, so a group may be only a fragment of its pathway.

1. Lauroyl-CoA:acetyl-CoA C-acyltransferase, EC 2.3.1.16
   Acetyl-CoA + Lauroyl-CoA ⇌ CoA + 3-Oxotetradecanoyl-CoA  (cytosol_0)
   Genes: kb|g.3022.peg.2033

2. Hexanoyl-CoA:acetyl-CoA C-acyltransferase, EC 2.3.1.16
   Acetyl-CoA + Hexanoyl-CoA ⇌ CoA + 3-Oxooctanoyl-CoA  (cytosol_0)
   Genes: kb|g.3022.peg.2033

3. myristoyl-CoA:acetylCoA C-myristoyltransferase, EC 2.3.1.155, 2.3.1.16
   Acetyl-CoA + Myristoyl-CoA ⇌ CoA + 3-Oxopalmitoyl-CoA  (cytosol_0)
   Genes: kb|g.3022.peg.2033

4. Acetyl-CoA:acetyl-CoA C-acetyltransferase, EC 2.3.1.16, 2.3.1.9
   Acetyl-CoA + Butyryl-CoA ⇌ CoA + 3-Oxohexanoyl-CoA  (cytosol_0)
   Genes: (kb|g.3022.peg.2033) or ((kb|g.3022.peg.947) or (kb|g.3022.peg.2033) or (kb|g.3022.peg.2705))

5. Decanoyl-CoA:acetyl-CoA C-acyltransferase, EC 2.3.1.16
   Acetyl-CoA + Decanoyl-CoA ⇌ CoA + 3-Oxododecanoyl-CoA  (cytosol_0)
   Genes: kb|g.3022.peg.2033

6. Octanoyl-CoA:acetyl-CoA C-acyltransferase, EC 2.3.1.16
   Acetyl-CoA + Octanoyl-CoA ⇌ CoA + 3-Oxodecanoyl-CoA  (cytosol_0)
   Genes: kb|g.3022.peg.2033

Genes: kb|g.3022.peg.2033, kb|g.3022.peg.947, kb|g.3022.peg.2705